EMBL GEMs Anaerofustis stercorihominis DSM 17244, a genome-scale metabolic model of Anaerofustis stercorihominis DSM 17244: subsystems with one or two reactions
The model file names no subsystems; reactions are grouped by the subsystem or pathway that their identifiers have in BiGG, VMH, KEGG or MetaCyc, so a group may be only a fragment of its pathway.

Aromatic Compounds Degradation, B Ketoadipate pathway
- Succinyl-CoA + 3-Oxoadipate => 3-Oxoadipyl-CoA + Succinate in the cytosol. 3-oxoadipate CoA-transferase (EC 2.8.3.6), no gene assigned.

Benzoate degradation
- CoA + 3-Oxoadipyl-CoA => Acetyl-CoA + Succinyl-CoA in the cytosol. 3-oxoadipyl-CoA thiolase (EC 2.3.1.174), encoded by ANASTE_RS05540 [WP_007049992_1].

Transport, Outer Membrane
- 3-Oxoadipate [extracellular space] <=> 3-Oxoadipate [periplasm]. 3OXOADPt LPAREN ex RPAREN, no gene assigned.
- 4-Hydroxyphenylacetate [extracellular space] <=> 4-Hydroxyphenylacetate [periplasm]. 4-hydroxyphenylacetate transport via diffusion (extracellular to periplasm), encoded by ANASTE_RS10840 [WP_007051064_1].

Tyrosine metabolism
- 5-Carboxymethyl-2-hydroxymuconate => 5-Carboxy-2-oxohept-3-enedioate in the cytosol. 5 carboxymethyl 2 hydroxymuconate delta isomerase (EC 5.3.3.10), no gene assigned.
- H+ + 5-Carboxy-2-oxohept-3-enedioate => CO2 + 2-Hydroxyhepta-2-4-dienedioate in the cytosol. 5 carboxy 2 oxohept 3 enedioate decarboxylation, no gene assigned.

Fatty Acid Degradation
- Crotonoyl-CoA + H+ + NADH => Butanoyl-CoA + NAD+ in the cytosol. Acyl-CoA dehydrogenase (butanoyl-CoA) (EC 1.3.99.2), encoded by ANASTE_RS11685 [WP_007049568_1] or ANASTE_RS05525 [WP_007049989_1].
- H+ + Trans-Hex-2-enoyl-CoA + NADH => Hexanoyl-CoA (n-C6:0CoA) + NAD+ in the cytosol. Acyl-CoA dehydrogenase (hexanoyl-CoA) (EC 1.3.1.44), encoded by ANASTE_RS11685 [WP_007049568_1] or ANASTE_RS05525 [WP_007049989_1].

Alternate Carbon, Butanediol Metabolism
- CoA + NAD+ + R Acetoin => Acetaldehyde + Acetyl-CoA + H+ + NADH in the cytosol. Acetoin dehydrogenase, encoded by ANASTE_RS00375 [WP_007048865_1] and ANASTE_RS05180 [WP_007049917_1] and lpdA [WP_007049918_1] and ANASTE_RS05190 [WP_007049919_1].

Nucleotides
- DAMP + DATP <=> 2 DADP in the cytosol. Adenylate kinase (d form), encoded by ANASTE_RS09615 [WP_007050824_1].
- CTP + DCMP <=> CDP + DCDP in the cytosol. Adenylate kinase, no gene assigned.

Thiamine metabolism
- 5-amino-1-(5-phospho-D-ribosyl)imidazole + 2 H+ => 4-Amino-5-hydroxymethyl-2-methylpyrimidine + Glycolaldehyde + Phosphate in the cytosol. 4 amino 5 hydroxymethyl 2 methylpyrimidine synthetase, encoded by thiC [WP_007050111_1].

IMP Biosynthesis
- 5-amino-1-(5-phospho-D-ribosyl)imidazole + CO2 <=> 5-amino-1-(5-phospho-D-ribosyl)imidazole-4-carboxylate + H+ in the cytosol. Phosphoribosylaminoimidazole carboxylase (EC 4.1.1.21), encoded by purE [WP_007049915_1].

1 2 Propanediol Catabolism
- H+ + NADH + Propanal <=> NAD+ + 1-Propanol in the cytosol. Alcohol dehydrogenase Propanal (EC 1.1.1.202), encoded by ANASTE_RS01220 [WP_007049045_1].

Purine metabolism
- Allantoin [extracellular space] + H+ [extracellular space] <=> Allantoin [cytosol] + H+ [cytosol]. Allantoin transport in via proton symport, no gene assigned.

Sulfur metabolism
- Adenosine 5'-phosphosulfate + Reduced thioredoxin => AMP + 2 H+ + Sulfite + Oxidized thioredoxin in the cytosol. Adenosine 5'-phosphosulfate reductase; (EC 1.8.4.10), no gene assigned.
- 2 Reduced glutathione + Thiosulfate <=> Oxidized glutathione + Hydrogen sulfide + Sulfite in the cytosol. Thiosulfate Reductase (EC 2.8.1.3), no gene assigned.

Coenzymes and prosthetic groups
- Dethiobiotin + 2 Sulfur => Biotin + H+ + Hydrogen sulfide in the cytosol. Biotin synthase (EC 2.8.1.6), encoded by bioB [WP_007050329_1].

Oxidative Phosphorylation
- ATP [cytosol] + H2O [cytosol] + Calcium [extracellular space] => ADP [cytosol] + Calcium [cytosol] + H+ [cytosol] + Phosphate [cytosol]. Calcium transport via ABC system (EC 3.6.3.8), encoded by ANASTE_RS04095 [WP_007049691_1].
- H+ + NADPH + Oxidized thioredoxin => NADP+ + Reduced thioredoxin in the cytosol. Thioredoxin reductase (NADPH) (EC 1.8.1.9), encoded by ANASTE_RS01480 [WP_007049103_1] or trxB [WP_007049217_1] or trxA [WP_007050182_1] or ANASTE_RS10940 [WP_007051084_1].

Polyprenyl Metabolism
- Farnesyl diphosphate + 7 Isopentenyl diphosphate => 7 Diphosphate + All trans Decaprenyl diphosphate in the cytosol. Decaprenyl synthase (EC 2.5.1.91), no gene assigned.
- Isopentenyl diphosphate + All trans Decaprenyl diphosphate => Diphosphate + Undecaprenyl diphosphate in the cytosol. Undecaprenyl-diphosphate synthase, encoded by ANASTE_RS04230 [WP_007049720_1].

Fatty acid activation
- ATP + CoA + Octadecenoate (n-C18:1) => AMP + Octadecenoyl-CoA (n-C18:1CoA) + Diphosphate in the cytosol. Fatty acid  CoA ligase  octadecenoate, no gene assigned.

Fatty acid synthesis
- Dodecanoyl-ACP (n-C12:0ACP) + 2 H+ + Malonyl-[acyl-carrier protein] + NADPH => Acyl carrier protein + CO2 + H2O + NADP+ + Cis-tetradec-7-enoyl-[acyl-carrier protein] (n-C14:1) in the cytosol. Fatty acid biosynthesis (n-C14:1), no gene assigned.
- 3 H+ + Malonyl-[acyl-carrier protein] + 2 NADPH + Octadecanoyl-ACP (n-C18:0ACP) => Acyl carrier protein + CO2 + H2O + 2 NADP+ + Eicosanoyl-ACP (n-C20:0) in the cytosol. Fatty acid biosynthesis (n-C20:0), no gene assigned.

Fructose and mannose metabolism
- D-Fructose 1-phosphate <=> Dihydroxyacetone phosphate + D-Glyceraldehyde in the cytosol. D Fructose 1 phosphate D glyceraldehyde 3 phosphate lyase (EC 4.1.2.13), encoded by ANASTE_RS01255 [WP_007049052_1] or ANASTE_RS12170 [WP_007049211_1].
- NAD+ + D-Sorbitol => D-Fructose + H+ + NADH in the cytosol. D sorbitol dehydrogenase  D fructose producing (EC 1.1.1.15), encoded by WP_007049055.1 or WP_007049782.1 or ANASTE_RS06845 [WP_007050256_1] or ANASTE_RS06865 [WP_007050260_1].

Glyoxylate Metabolism
- ATP + (R)-Glycerate => 3-Phospho-D-glycerate + ADP + H+ in the cytosol. Glycerate kinase (EC 2.7.1.31), encoded by ANASTE_RS02400 [WP_007049304_1].

Calvin cycle/Pentose phosphate pathway
- (R)-S-Lactoylglutathione <=> Reduced glutathione + Methylglyoxal in the cytosol. Glyoxalase I; Ni-dependent (EC 4.4.1.5), encoded by ANASTE_RS10780 [WP_007051053_1].

Glutathione metabolism
- Reduced glutathione + H2O => Cys-Gly + L-Glutamate in the cytosol. Glutathione hydralase (periplasmic) (EC 3.4.19, 3.4.19.13), no gene assigned.

Citrate cycle (TCA cycle)
- Isocitrate + NAD+ <=> 2-Oxoglutarate + CO2 + NADH in the cytosol. Isocitrate dehydrogenase (NAD) (EC 1.1.1.41), encoded by ANASTE_RS09850 [WP_007050871_1].

Vitamins and Cofactor Biosynthesis
- 2-C-methyl-D-erythritol 2,4-cyclodiphosphate + H+ + Ferredoxin (reduced form 4:2) => 1-hydroxy-2-methyl-2-(E)-butenyl 4-diphosphate + H2O + Ferredoxin (oxidized form 4:2) in the cytosol. 2C-methyl-D-erythritol 2,4 cyclodiphosphate dehydratase, encoded by ispG [WP_007049723_1].
- D-4'-Phosphopantothenate + CTP + L-Cysteine => N-((R)-4-Phosphopantothenoyl)-L-cysteine + CDP + H+ + Phosphate in the cytosol. Phosphopantothenate-cysteine ligase (EC 6.3.2.5), encoded by WP_039945789.1.

NAD Metabolism
- ATP + Deamino-NAD+ + L-Glutamine + H2O => AMP + L-Glutamate + H+ + NAD+ + Diphosphate in the cytosol. Nicotinate-mononucleotide adenylyltransferase (EC 6.3.5.1), encoded by ANASTE_RS05890 [WP_007050064_1].

Nicotinate and nicotinamide metabolism
- H+ + Nicotinate + 5-Phospho-alpha-D-ribose 1-diphosphate => Nicotinate D-ribonucleotide + Diphosphate in the cytosol. NAPRTase (EC 2.4.2.11), encoded by ANASTE_RS04850 [WP_007049853_1].

Biomass and maintenance functions
- ATP + H2O => ADP + H+ + Phosphate in the cytosol. Nucleoside-triphosphatase (ATP) (EC 3.6.4.9), encoded by ANASTE_RS02695 [WP_007049370_1] or rsgA [WP_007049522_1] or rsgA [WP_007049963_1] or dnaK [WP_007050148_1].
- ATP + H2O => ADP + H+ + Phosphate in the cytosol. ATP maintenance requirement (EC 3.6.1.15, 3.6.1.3, 3.6.1.5), spontaneous (no gene).

Folate biosynthesis
- Chorismate + Ammonium => 4-amino-4-deoxychorismate + H2O in the cytosol. PABB (EC 2.6.1.85), no gene assigned.

TCA cycle
- ATP + Bicarbonate + Pyruvate => ADP + H+ + Oxaloacetate + Phosphate in the cytosol. Pyruvate carboxylase (EC 6.4.1.1), encoded by ANASTE_RS10645 [WP_007051031_1].
- NAD+ + Dihydrolipoamide => H+ + NADH + Lipoamide in the cytosol. Pyruvate dehydrogenase (dihydrolipoamide dehydrogenase) reversible (EC 1.8.1.4), encoded by lpdA [WP_007048868_1] or ANASTE_RS08680 [WP_007050635_1].

Gluconeogenesis
- H+ + Pyruvate + Lipoamide => CO2 + S-Acetyldihydrolipoamide in the cytosol. Pyruvate dehydrogenase (lipoamide) (EC 1.2.4.1), encoded by ANASTE_RS08680 [WP_007050635_1].
- CoA + S-Acetyldihydrolipoamide <=> Acetyl-CoA + Dihydrolipoamide in the cytosol. Pyruvate dehydrogenase (dihydrolipoamide) reversible (EC 2.3.1.12), no gene assigned.

Propanoate metabolism
- ATP + Bicarbonate + Propanoyl-CoA => ADP + H+ + (S)-Methylmalonyl-CoA + Phosphate in the cytosol. Propionyl-CoA carboxylase (EC 6.4.1.3), no gene assigned.

Nucleotides and nucleic acids
- ATP + 2-(Formamido)-N1-(5-phospho-D-ribosyl)acetamidine => ADP + 5-amino-1-(5-phospho-D-ribosyl)imidazole + H+ + Phosphate in the cytosol. Phosphoribosylaminoimidazole synthetase (EC 6.3.3.1), encoded by purM [WP_007049912_1].

Vitamin B6 metabolism
- O2 + Pyridoxine => Hydrogen peroxide + Pyridoxal in the cytosol. Pyridoxine oxidase (EC 1.4.3.5), no gene assigned.

Pyridoxine Metabolism
- 2 Hydrogen peroxide + Pyridoxamine => 2 H2O + Ammonium + 0.5 O2 + Pyridoxal in the cytosol. Pyridoxal oxidase (EC 1.4.3.5), no gene assigned.

Pentose and glucuronate interconversions
- H+ [extracellular space] + Ribitol [extracellular space] => H+ [cytosol] + Ribitol [cytosol]. Ribitol transport in via proton symporter, no gene assigned.
- NAD+ + Ribitol <=> H+ + NADH + D-Ribulose in the cytosol. Ribitol dehydrogenase (EC 1.1.1.56), encoded by ANASTE_RS01575 [WP_007049127_1].

Cofactor and Prosthetic Group Metabolism
- Hydrogen peroxide + Reduced thioredoxin => 2 H2O + Oxidized thioredoxin in the cytosol. Hydrogen peroxide reductase (thioredoxin) (EC 1.11.1.16), encoded by (ANASTE_RS01480 [WP_007049103_1] and ANASTE_RS01520 [WP_007049111_1]) or (ANASTE_RS01520 [WP_007049111_1] and trxA [WP_007050073_1]) or (ANASTE_RS01520 [WP_007049111_1] and trxA [WP_007050182_1]).

ATP-driven transport
- ATP [cytosol] + H2O [cytosol] + L-Threonine [extracellular space] => ADP [cytosol] + H+ [cytosol] + Phosphate [cytosol] + L-Threonine [cytosol]. L-threonine transport via ABC system, encoded by ANASTE_RS04730 [WP_007049824_1] and ANASTE_RS04735 [WP_007049825_1] and ANASTE_RS04740 [WP_007049826_1] and ANASTE_RS04745 [WP_007049827_1] and WP_007049828.1.

Tryptophan metabolism
- 2-Oxoglutarate + L-Tryptophan <=> L-Glutamate + Indolepyruvate in the cytosol. Tryptophan transaminase (EC 2.6.1.27), encoded by ANASTE_RS06970 [WP_007050281_1].